Glycolysis / Gluconeogenesis in Leadbetterella byssophila (strain DSM 17132 / KACC 11308 / 4M15)
Subsystem of Path2Models BMID000000141496, a genome-scale metabolic model of Leadbetterella byssophila (strain DSM 17132 / KACC 11308 / 4M15). It holds 37 reactions and 66 genes.
The model assigns no subsystems; reactions are grouped by the KEGG pathway of their KEGG reaction, so a group may be only a fragment of its pathway. Arrows are two-way because the pipeline did not curate directions.

reaction | equation | compartment | EC | gene rule | PMID
D-fructose-1,6-bisphosphate D-glyceraldehyde-3-phosphate-lyase (glycerone-phosphate-forming) | D-fructofuranose 1,6-bisphosphate(4-) <=> D-glyceraldehyde 3-phosphate + glycerone phosphate | intracellular | 4.1.2.13 | Lbys_0012 or Lbys_3010 or MetaCyc_GHFA_12_MONOMER or MetaCyc_GHFA_3058_MONOMER | -
D-glyceraldehyde-3-phosphate:NAD+ oxidoreductase (phosphorylating) | H(+) + NADH(2-) + 3-phosphonato-D-glyceroyl phosphate(4-) <=> D-glyceraldehyde 3-phosphate + NAD(+) + phosphate | intracellular | 1.2.1.12, 1.2.1.13, 1.2.1.59 | Lbys_0926 or MetaCyc_GHFA_939_MONOMER | -
D-glyceraldehyde-3-phosphate aldose-ketose-isomerase | glycerone phosphate <=> D-glyceraldehyde 3-phosphate | intracellular | 5.3.1.1 | Lbys_2063 or MetaCyc_GHFA_2085_MONOMER | -
D-glyceraldehyde-3-phosphate:NADP+ oxidoreductase (phosphorylating) | H(+) + 3-phosphonato-D-glyceroyl phosphate(4-) + NADPH <=> NADP(+) + D-glyceraldehyde 3-phosphate + phosphate | intracellular | 1.2.1.13, 1.2.1.59 | Lbys_0926 | -
Acetaldehyde:NADP+ oxidoreductase | H2O + NADP(+) + acetaldehyde <=> 2 H(+) + acetate + NADPH | intracellular | 1.2.1.3, 1.2.1.4, 1.2.1.5 | Lbys_0218 or Lbys_0249 or Lbys_2891 | -
Acetaldehyde:NAD+ oxidoreductase | H2O + acetaldehyde + NAD(+) <=> 2 H(+) + NADH(2-) + acetate | intracellular | 1.17.1.4, 1.2.1.18, 1.2.1.19, 1.2.1.21, 1.2.1.22, 1.2.1.24, 1.2.1.28, 1.2.1.3, 1.2.1.31, 1.2.1.32, 1.2.1.36, 1.2.1.39, 1.2.1.41, 1.2.1.46, 1.2.1.47, 1.2.1.48, 1.2.1.5, 1.2.1.69, 1.2.1.8, 1.5.1.12 | Lbys_0218 or Lbys_0249 or Lbys_2891 or MetaCyc_GHFA_219_MONOMER or MetaCyc_GHFA_227_MONOMER or MetaCyc_GHFA_250_MONOMER or MetaCyc_GHFA_1796_MONOMER or MetaCyc_GHFA_2646_MONOMER or MetaCyc_GHFA_2939_MONOMER | -
Acetate:CoA ligase (AMP-forming) | diphosphate(3-) + AMP + acetyl-CoA(4-) <=> CoA + acetate + ATP | intracellular | 6.2.1.1 | Lbys_3134 or MetaCyc_GHFA_3185_MONOMER | -
Acetate:CoA ligase (ADP-forming) | CoA + acetate + ATP <=> acetyl-CoA(4-) + ADP + phosphate | intracellular | 6.2.1.13 | Lbys_3134 | -
acetyl-CoA:enzyme N6-(dihydrolipoyl)lysine S-acetyltransferase | dihydrolipoylprotein + acetyl-CoA(4-) <=> CoA + [Dihydrolipoyllysine-residue acetyltransferase] S-acetyldihydrolipoyllysine | intracellular | 2.3.1.12 | Lbys_1333 or Lbys_1402 or Lbys_2059 or Lbys_2718 or Lbys_3490 | -
R03270 | H(+) + [Dihydrolipoyllysine-residue acetyltransferase] S-acetyldihydrolipoyllysine + Thiamine diphosphate <=> 2-Hydroxyethyl-ThPP + Enzyme N6-(lipoyl)lysine | intracellular | 1.2.4.1 | Lbys_1402 or Lbys_2059 or Lbys_1333 or Lbys_2718 or Lbys_3490 | -
pyruvate:thiamin diphosphate acetaldehydetransferase (decarboxylating) | H(+) + H(+) + pyruvate + Thiamine diphosphate <=> CO(2) + 2-Hydroxyethyl-ThPP | intracellular | 1.2.4.1, 2.2.1.6, 4.1.1.1 | Lbys_1402 or Lbys_2059 or Lbys_2274 or Lbys_2275 or Lbys_1333 or Lbys_2718 or Lbys_3490 or MetaCyc_GHFA_1421_MONOMER or MetaCyc_GHFA_2081_MONOMER | -
ATP:oxaloacetate carboxy-lyase (transphosphorylating;phosphoenolpyruvate-forming) | CO(2) + ADP + phosphoenolpyruvate <=> ATP + oxaloacetate | intracellular | 4.1.1.49 | Lbys_0454 or Lbys_2010 or MetaCyc_GHFA_462_MONOMER | -
GTP:oxaloacetate carboxy-lyase (adding GTP;phosphoenolpyruvate-forming) | H(+) + oxaloacetate + GTP <=> CO(2) + GDP(2-) + phosphoenolpyruvate | intracellular | 4.1.1.32 | Lbys_0454 or Lbys_2010 | -
pyruvate:ferredoxin 2-oxidoreductase (CoA-acetylating) | H(+) + CO(2) + reduced ferredoxin + acetyl-CoA(4-) <=> CoA + oxidized ferredoxin + pyruvate | intracellular | 1.2.7.-, 1.2.7.1 | Lbys_1333 or Lbys_1402 or Lbys_2059 or Lbys_2718 or Lbys_3490 | -
ATP:pyruvate 2-O-phosphotransferase | pyruvate + ATP <=> H(+) + ADP + phosphoenolpyruvate | intracellular | 2.7.1.40 | Lbys_2028 or Lbys_2896 or MetaCyc_GHFA_2050_MONOMER | -
2-phospho-D-glycerate hydro-lyase (phosphoenolpyruvate-forming) | H2O + phosphoenolpyruvate <=> 2-phospho-D-glycerate | intracellular | 4.2.1.11 | Lbys_0613 or MetaCyc_GHFA_622_MONOMER | -
2-Phospho-D-glycerate 2,3-phosphomutase | 3-phospho-D-glycerate <=> 2-phospho-D-glycerate | intracellular | 5.4.2.1, 5.4.2.4 | Lbys_0820 or Lbys_1671 or Lbys_3105 or MetaCyc_GHFA_374_MONOMER or MetaCyc_GHFA_833_MONOMER or MetaCyc_GHFA_1411_MONOMER or MetaCyc_GHFA_1434_MONOMER or MetaCyc_GHFA_3156_MONOMER or MetaCyc_GHFA_1692_MONOMER | -
ITP:oxaloacetate carboxy-lyase (adding ITP; phosphoenolpyruvate-forming) | H(+) + CO(2) + phosphoenolpyruvate + IDP <=> ITP(3-) + oxaloacetate | intracellular | 4.1.1.32, 4.1.1.49 | Lbys_0454 or Lbys_2010 | -
(S)-Lactate:NAD+ oxidoreductase | H(+) + NADH(2-) + pyruvate <=> (S)-lactate + NAD(+) | intracellular | 1.1.1.27 | Lbys_2339 or MetaCyc_GHFA_1597_MONOMER | -
enzyme N6-(dihydrolipoyl)lysine:NAD+ oxidoreductase | H(+) + NADH(2-) + Enzyme N6-(lipoyl)lysine <=> dihydrolipoylprotein + NAD(+) | intracellular | 1.8.1.4 | Lbys_2718 or Lbys_3490 or Lbys_3488 or Lbys_3489 or Lbys_3580 or Lbys_1333 or Lbys_1402 or Lbys_2059 | -
ethanol:NAD+ oxidoreductase | H(+) + NADH(2-) + acetaldehyde <=> ethanol + NAD(+) | intracellular | 1.1.1.1, 1.1.1.6, 1.1.1.71, 1.1.1.78 | MetaCyc_GHFA_2370_MONOMER | -
ATP:D-fructose-6-phosphate 1-phosphotransferase | H(+) + D-fructofuranose 1,6-bisphosphate(4-) + ADP <=> ATP + beta-D-fructofuranose 6-phosphate(2-) | intracellular | 2.7.1.11 | Lbys_1517 or Lbys_0665 or MetaCyc_GHFA_1538_MONOMER | -
D-Fructose-1,6-bisphosphate 1-phosphohydrolase | H2O + D-fructofuranose 1,6-bisphosphate(4-) <=> beta-D-fructofuranose 6-phosphate(2-) + phosphate | intracellular | 3.1.3.11 | Lbys_0665 or Lbys_1517 or MetaCyc_GHFA_674_MONOMER | -
alpha-D-Glucose 6-phosphate ketol-isomerase | beta-D-fructofuranose 6-phosphate(2-) <=> alpha-D-glucose 6-phosphate(2-) | intracellular | 5.3.1.9 | Lbys_3384 or MetaCyc_GHFA_3436_MONOMER | -
alpha-D-Glucose 1-phosphate 1,6-phosphomutase | alpha-D-glucose 6-phosphate(2-) <=> alpha-D-glucose 1-phosphate(2-) | intracellular | 5.4.2.10, 5.4.2.2, 5.4.2.5, 5.4.2.6, 5.4.2.8 | Lbys_1694 or MetaCyc_GHFA_1715_MONOMER or MetaCyc_GHFA_3394_MONOMER | -
alpha-D-Glucose 6-phosphate ketol-isomerase | alpha-D-glucose 6-phosphate(2-) <=> beta-D-glucose 6-phosphate(2-) | intracellular | 5.1.3.15, 5.3.1.9 | Lbys_3384 | -
D-glucose-6-phosphate aldose-ketose-isomerase | beta-D-fructofuranose 6-phosphate(2-) <=> beta-D-glucose 6-phosphate(2-) | intracellular | 5.3.1.9 | Lbys_3384 or MetaCyc_GHFA_3436_MONOMER | -
ATP:beta-D-glucose 6-phosphotransferase | H(+) + beta-D-glucose 6-phosphate(2-) + ADP <=> beta-D-glucose + ATP | intracellular | 2.7.1.1, 2.7.1.2 | Lbys_2938 or MetaCyc_GHFA_2845_MONOMER | -
D-glucose 1-epimerase | beta-D-glucose <=> alpha-D-glucose | intracellular | 5.1.3.3 | Lbys_2505 or MetaCyc_GHFA_2543_MONOMER | -
ATP:alpha-D-glucose 6-phosphotransferase | H(+) + alpha-D-glucose 6-phosphate(2-) + ADP <=> ATP + alpha-D-glucose | intracellular | 2.7.1.1, 2.7.1.2 | Lbys_2938 | -
alpha-D-Glucose 6-phosphate phosphohydrolase | H2O + alpha-D-glucose 6-phosphate(2-) <=> phosphate + alpha-D-glucose | intracellular | 3.1.3.9 | Lbys_2938 | -
Polyphosphate:D-glucose 6-phosphotransferase | an oligophosphate + alpha-D-glucose <=> an oligophosphate + alpha-D-glucose 6-phosphate(2-) | intracellular | 2.7.1.63 | Lbys_2938 | -
Polyphosphate:D-glucose 6-phosphotransferase | beta-D-glucose + an oligophosphate <=> an oligophosphate + beta-D-glucose 6-phosphate(2-) | intracellular | 2.7.1.63 | Lbys_2938 | -
ADP:D-glucose 6-phosphotransferase | H(+) + AMP + beta-D-glucose 6-phosphate(2-) <=> beta-D-glucose + ADP | intracellular | 2.7.1.147 | Lbys_2938 | -
ADP:D-glucose 6-phosphotransferase | H(+) + AMP + alpha-D-glucose 6-phosphate(2-) <=> ADP + alpha-D-glucose | intracellular | 2.7.1.147 | Lbys_2938 | -
ADP:D-fructose-6-phosphate 1-phosphotransferase | H(+) + AMP + D-fructofuranose 1,6-bisphosphate(4-) <=> ADP + beta-D-fructofuranose 6-phosphate(2-) | intracellular | 2.7.1.146 | Lbys_0665 or Lbys_1517 | -
ATP:3-phospho-D-glycerate 1-phosphotransferase | 3-phosphonato-D-glyceroyl phosphate(4-) + ADP <=> 3-phospho-D-glycerate + ATP | intracellular | 2.7.2.3 | Lbys_3021 or MetaCyc_GHFA_3069_MONOMER | -